One subsystem of E. coli iJR904 (bioasp/meneco-pp), a genome-scale metabolic model of an organism or community that the file does not name: 11 reactions.
The model file names no subsystems; reactions are grouped by the subsystem or pathway that their identifiers have in BiGG, VMH, KEGG or MetaCyc, so a group may be only a fragment of its pathway.

1. Alanyl aminopeptidase (cys-gly), EC 3.4.11.1, 3.4.11.2, 3.4.11.23
   Cys Gly C5H10N2O3S + H2O -> cys-L + Glycine  (cytosol)

2. Cysteine Desulfhydrase, EC 4.4.1.1, 4.4.1.28, 4.4.1.8
   cys-L + H2O -> Pyruvate + Hydrogen sulfide + Ammonium  (cytosol)

3. Cysteine synthase, EC 2.5.1.47, 2.5.1.65
   O-Acetyl-L-serine + Hydrogen sulfide -> Acetate + H+ + cys-L  (cytosol)

4. D-cysteine desulfhydrase, EC 4.4.1.15
   cys-D + H2O -> Pyruvate + Hydrogen sulfide + Ammonium  (cytosol)

5. L-cysteine sulfinic acid desulfurase, EC 4.1.1.12, 4.4.1.1
   3-Sulfino-L-alanine + 2 H+ -> ala-L + Sulfur dioxide  (cytosol)

6. Sulfate adenyltransferase, EC 2.7.7.4
   ATP C10H12N5O13P3 + GTP C10H12N5O14P3 + H2O + Sulfate -> Diphosphate + Phosphate + GDP C10H12N5O11P2 + Adenosine 5'-phosphosulfate  (cytosol)

7. Adenylyl-sulfate kinase, EC 2.7.1.25
   Adenosine 5'-phosphosulfate + ATP C10H12N5O13P3 -> ADP C10H12N5O10P2 + H+ + 3'-Phosphoadenylyl sulfate  (cytosol)

8. Phosphoadenylyl-sulfate reductase (thioredoxin), EC 1.8.4.8
   3'-Phosphoadenylyl sulfate + Reduced thioredoxin -> Sulfite + 2 H+ + Oxidized thioredoxin + Adenosine 3',5'-bisphosphate  (cytosol)

9. 3',5'-bisphosphate nucleotidase, EC 3.1.3.7, 3.1.3.97
   H2O + Adenosine 3',5'-bisphosphate -> Phosphate + AMP C10H12N5O7P  (cytosol)

10. Phosphoadenylyl-sulfate reductase (glutaredoxin), EC 1.8.4.8
   Glutaredoxin (reduced) + 3'-Phosphoadenylyl sulfate -> Sulfite + 2 H+ + Adenosine 3',5'-bisphosphate + Glutaredoxin (oxidized)  (cytosol)

11. Serine O-acetyltransferase, EC 2.3.1.30
   Acetyl-CoA + ser-L <-> O-Acetyl-L-serine + CoA  (cytosol)

Subsystem: Cysteine Metabolism